One subsystem of AGORA2 Cronobacter sakazakii 680, a genome-scale metabolic model of Cronobacter sakazakii 680, version 2.01: 37 reactions and 32 genes.

1. dTDP-4-amino-4,6-dideoxy-D-glucose ammonia-lyase(dTDP-3-oxo-4,6-dideoxy-D-glucose-forming)
   dTDP-4-amino-4,6-dideoxy-D-galactose <=> dTDP-3-oxo-4,6-dideoxy-D-glucose + Ammonium  (cytosol)
   Genes: BN126_RS15470 or CsakCS931_RS06310

2. R07384
   CMP + 2 proton + Plasmenylethanolamine <=> 1-Alkenyl-2-acylglycerol + CDP-ethanolamine(1-)  (cytosol)
   Genes: BN126_RS10985 or mraY
   MetaNetX MNXR17268

3. Ethanolamine ammonia-lyase, EC 4.3.1.7
   Ethanolamine => Acetaldehyde + Ammonium  (cytosol)
   Genes: BN126_RS01980 or purB
   Rhea 15316; KEGG R00749; MetaNetX MNXR97968

4. Ethanolamine phosphorylase, EC 4.99.1.-
   Ethanolamine + hydrogenphosphate => (2-Aminoethyl)phosphonate + Hydrogen peroxide  (cytosol)
   Genes: BN126_RS04045
   MetaNetX MNXR15609

5. glucosamine-1-phosphate N-acetyltransferase, EC 2.3.1.157
   Acetyl-CoA + D-Glucosamine 1-phosphate => N-Acetyl-D-glucosamine 1-phosphate + Coenzyme A + proton  (cytosol)
   Genes: BN126_RS13575 and BN126_RS13575
   MetaNetX MNXR2417

6. glutamine synthetase (uaaAgld), EC 6.3.1.2
   ATP + Ammonium + Undecaprenyl-diphospho-N-acetylmuramoyl-(N-acetylglucosamine)-L-alanyl-D-glutamyl-L-lysyl-D-alanyl-D-alanine => ADP + proton + hydrogenphosphate + Undecaprenyl-diphospho-N-acetylmuramoyl-(N-acetylglucosamine)-L-alanyl-D-glutaminyl-L-lysyl-D-alanyl-D-alanine  (cytosol)
   Genes: BN126_RS17175
   MetaNetX MNXR83019

7. Hexadecanoyl(palmitoyl)-glycerol-3-phosphate O-acyltransferase
   Glycerol 3-phosphate + fa6coa,Iso-C16:0 CoA Isohexadecanoyl-CoA <=> 1-hexadecanoyl-sn-glycerol 3-phosphate + Coenzyme A  (cytosol)
   Genes: plsY or (BN126_RS08775 and BN126_RS15100)
   MetaNetX MNXR80496

8. phosphoglucosamine mutase, EC 5.4.2.10
   D-Glucosamine 1-phosphate <=> D-Glucosamine 6-phosphate  (cytosol)
   Genes: BN126_RS15820 or glmM
   MetaNetX MNXR4183

9. Stearoyl-glycerol-3-phosphate O-acyltransferase
   Glycerol 3-phosphate + Stearoyl-CoA (n-C18:0CoA) => 1-octadecanoyl-sn-glycerol 3-phosphate + Coenzyme A  (cytosol)
   Genes: plsY or (BN126_RS08775 and BN126_RS15100)
   MetaNetX MNXR92341

10. Tetradecanoyl-CoA(myristoyl)-glycerol-3-phosphate O-acyltransferase
   Glycerol 3-phosphate + Tetradecanoyl-CoA (n-C14:0CoA) <=> 1-tetradecanoyl-sn-glycerol 3-phosphate + Coenzyme A  (cytosol)
   Genes: plsY or (BN126_RS08775 and BN126_RS15100)
   MetaNetX MNXR28660

11. DTDP-4-Dehydrorhamnose 3, 5-Epimerase, EC 5.1.3.13
   dTDP-4-dehydro-6-deoxy-alpha-D-glucose(2-) => dTDP-4-dehydro-6-deoxy-L-mannose(2-)  (cytosol)
   MetaNetX MNXR74752

12. myristoyl-lipoteichoic acid synthesis (n=24), linked, N-acetylglucosamine substituted, EC 2.7.8.-
   Myristoyllipoteichoic acid (n=24), linked, unsubstituted + 24 UDP-N-acetyl-alpha-D-glucosamine(2-) <=> 24 proton + Myristoyllipoteichoic acid (n=24), linked, N-acetyl-D-glucosamine + 24 UDP  (cytosol)
   Genes: BN126_RS11835
   MetaNetX MNXR67455

13. palmitoyl-lipoteichoic acid synthesis (n=24), linked, N-acetylglucosamine substituted, EC 2.7.8.-
   Palmitoyllipoteichoic acid (n=24), linked, unsubstituted + 24 UDP-N-acetyl-alpha-D-glucosamine(2-) <=> 24 proton + Palmitoyllipoteichoic acid (n=24), linked, N-acetyl-D-glucosamine + 24 UDP  (cytosol)
   Genes: BN126_RS11835
   MetaNetX MNXR67454

14. stearoyl-lipoteichoic acid synthesis (n=24), linked, N-acetylglucosamine substituted, EC 2.7.8.-
   Stearoyllipoteichoic acid (n=24), linked, unsubstituted + 24 UDP-N-acetyl-alpha-D-glucosamine(2-) <=> 24 proton + Stearoyllipoteichoic acid (n=24), linked, N-acetyl-D-glucosamine + 24 UDP  (cytosol)
   Genes: BN126_RS11835
   MetaNetX MNXR67456

15. anteisopentadecanoyl-lipoteichoic acid synthesis (n=24), linked, N-acetylglucosamine substituted, EC 2.7.8.-
   Anteisopentadecanoyllipoteichoic acid (n=24), linked, unsubstituted + 24 UDP-N-acetyl-alpha-D-glucosamine(2-) <=> Anteisopentadecanoyllipoteichoic acid (n=24), linked, N-acetyl-D-glucosamine + 24 proton + 24 UDP  (cytosol)
   Genes: BN126_RS11835
   MetaNetX MNXR67461

16. anteisoheptadecanoyl-lipoteichoic acid synthesis (n=24), linked, N-acetylglucosamine substituted, EC 2.7.8.-
   Anteisoheptadecanoyllipoteichoic acid (n=24), linked, unsubstituted + 24 UDP-N-acetyl-alpha-D-glucosamine(2-) <=> Anteisoheptadecanoyllipoteichoic acid (n=24), linked, N-acetyl-D-glucosamine + 24 proton + 24 UDP  (cytosol)
   Genes: BN126_RS11835
   MetaNetX MNXR67458

17. isotetradecanoyl-lipoteichoic acid synthesis (n=24), linked, N-acetylglucosamine substituted, EC 2.7.8.-
   Isotetradecanoyllipoteichoic acid (n=24), linked, unsubstituted + 24 UDP-N-acetyl-alpha-D-glucosamine(2-) <=> 24 proton + Isotetradecanoyllipoteichoic acid (n=24), linked, N-acetyl-D-glucosamine + 24 UDP  (cytosol)
   Genes: BN126_RS11835
   MetaNetX MNXR67459

18. isopentadecanoyl-lipoteichoic acid synthesis (n=24), linked, N-acetylglucosamine substituted, EC 2.7.8.-
   Isopentadecanoyllipoteichoic acid (n=24), linked, unsubstituted + 24 UDP-N-acetyl-alpha-D-glucosamine(2-) <=> 24 proton + Isopentadecanoyllipoteichoic acid (n=24), linked, N-acetyl-D-glucosamine + 24 UDP  (cytosol)
   Genes: BN126_RS11835
   MetaNetX MNXR67460

19. isohexadecanoyl-lipoteichoic acid synthesis (n=24), linked, N-acetylglucosamine substituted, EC 2.7.8.-
   Isohexadecanoyllipoteichoic acid (n=24), linked, unsubstituted + 24 UDP-N-acetyl-alpha-D-glucosamine(2-) <=> 24 proton + Isohexadecanoyllipoteichoic acid (n=24), linked, N-acetyl-D-glucosamine + 24 UDP  (cytosol)
   Genes: BN126_RS11835
   MetaNetX MNXR67462

20. isoheptadecanoyl-lipoteichoic acid synthesis (n=24), linked, N-acetylglucosamine substituted, EC 2.7.8.-
   Isoheptadecanoyllipoteichoic acid (n=24), linked, unsubstituted + 24 UDP-N-acetyl-alpha-D-glucosamine(2-) <=> 24 proton + Isoheptadecanoyllipoteichoic acid (n=24), linked, N-acetyl-D-glucosamine + 24 UDP  (cytosol)
   Genes: BN126_RS11835
   MetaNetX MNXR67457

21. teichuronic acid n=45 unlinked GalNAc-GlcA repeated
   45 UDP-N-acetyl-D-galactosamine(2-) + 45 UDP-D-glucuronate <=> 45 proton + teichuronic acid (GlcA + GalNac, 45 repeating unit) + 45 UDP + 45 UMP  (cytosol)
   Genes: unknown genes and BN126_RS22105 and unknown genes
   MetaNetX MNXR67395

22. UDP-N-acetylenolpyruvoylglucosamine reductase, EC 1.1.1.158
   proton + Nicotinamide adenine dinucleotide phosphate - reduced + UDP-N-acetyl-3-O-(1-carboxyvinyl)-D-glucosamine => Nicotinamide adenine dinucleotide phosphate + UDP-N-acetylmuramate  (cytosol)
   Genes: murB or BN126_RS19000
   MetaNetX MNXR55988

23. UDP-N-acetylmuramoyl-L-alanine synthetase, EC 6.3.2.8
   L-alanine + ATP + UDP-N-acetylmuramate => ADP + proton + hydrogenphosphate + UDP-N-acetylmuramoyl-L-alanine  (cytosol)
   Genes: BN126_RS11005 or (bioD or WP_007896028.1)
   MetaNetX MNXR55986

24. UDP-N-acetylmuramoyl-L-alanyl-D-glutamate synthetase, EC 6.3.2.9
   ATP + D-Glutamate + UDP-N-acetylmuramoyl-L-alanine => ADP + proton + hydrogenphosphate + UDP-N-acetylmuramoyl-L-alanyl-D-glutamate  (cytosol)
   Genes: BN126_RS10990
   MetaNetX MNXR5205

25. UDP-N-acetylmuramoyl-L-alanyl-D-glutamate:L-lysine ligase
   ATP + L-lysine + UDP-N-acetylmuramoyl-L-alanyl-D-glutamate <=> ADP + proton + hydrogenphosphate + UDP-N-acetylmuramoyl-L-alanyl-alpha-D-glutamyl-L-lysine  (cytosol)
   Genes: CsakCS931_RS19770 or BN126_RS18660

26. UDP-N-acetylmuramoyl-L-alanyl-D-glutamyl-meso-2,6-diaminopimelate synthetase, EC 6.3.2.13
   meso-2,6-Diaminoheptanedioate + ATP + UDP-N-acetylmuramoyl-L-alanyl-D-glutamate => ADP + proton + hydrogenphosphate + UDP-N-acetylmuramoyl-L-alanyl-D-gamma-glutamyl-meso-2,6-diaminopimelate  (cytosol)
   Genes: BN126_RS10975
   MetaNetX MNXR5186

27. UDP-N-acetylmuramoyl-L-alanyl-D-glutamyl-meso-2,6-diaminopimeloyl-D-alanyl-D-alanine synthetase, EC 6.3.2.15
   D-Alanyl-D-alanine + ATP + UDP-N-acetylmuramoyl-L-alanyl-D-gamma-glutamyl-meso-2,6-diaminopimelate => ADP + proton + hydrogenphosphate + UDP-N-acetylmuramoyl-L-alanyl-D-glutamyl-meso-2,6-diaminopimeloyl-D-alanyl-D-alanine  (cytosol)
   MetaNetX MNXR5251

28. phospho-N-acetylmuramoyl-pentapeptide-transferase (meso-2,6-diaminopimelate), EC 2.7.8.13
   Undecaprenyl phosphate + UDP-N-acetylmuramoyl-L-alanyl-D-glutamyl-meso-2,6-diaminopimeloyl-D-alanyl-D-alanine => Undecaprenyl-diphospho-N-acetylmuramoyl-L-alanyl-D-glutamyl-meso-2,6-diaminopimeloyl-D-alanyl-D-alanine + UMP  (cytosol)
   Genes: BN126_RS10985 or mraY
   MetaNetX MNXR4101

29. UDP-N-acetylglucosamine-N-acetylmuramyl-(pentapeptide)pyrophosphoryl-undecaprenol N-acetylglucosamine transferase, EC 2.4.1.227
   UDP-N-acetyl-alpha-D-glucosamine(2-) + Undecaprenyl-diphospho-N-acetylmuramoyl-L-alanyl-D-glutamyl-meso-2,6-diaminopimeloyl-D-alanyl-D-alanine => proton + Undecaprenyl-diphospho-N-acetylmuramoyl-(N-acetylglucosamine)-L-ala-D-glu-meso-2,6-diaminopimeloyl-D-ala-D-ala + UDP  (cytosol)
   Genes: WP_007892896.1 or BN126_RS11000
   MetaNetX MNXR55985

30. glutamine synthetase (uaagmda), EC 6.3.1.2
   ATP + Ammonium + Undecaprenyl-diphospho-N-acetylmuramoyl-(N-acetylglucosamine)-L-ala-D-glu-meso-2,6-diaminopimeloyl-D-ala-D-ala => ADP + proton + hydrogenphosphate + Undecaprenyl-diphospho-N-acetylmuramoyl-(N-acetylglucosamine)-L-alanyl-D-glutaminyl-meso-2,6-diaminopimeloyl-D-alanyl-D-alanine  (cytosol)
   Genes: BN126_RS17175
   MetaNetX MNXR83021

31. Peptidoglycan subunit synthesis
   Peptidoglycan polymer (n-1 subunits) + proton + Undecaprenyl-diphospho-N-acetylmuramoyl-(N-acetylglucosamine)-L-ala-D-glu-meso-2,6-diaminopimeloyl-D-ala-D-ala => Peptidoglycan polymer (n subunits) + Carbon dioxide + Undecaprenyl diphosphate  (cytosol)
   Genes: BN126_RS03960
   MetaNetX MNXR67415

32. undecaprenyl-diphosphatase, EC 3.6.1.27
   Water + Undecaprenyl diphosphate => proton + hydrogenphosphate + Undecaprenyl phosphate  (cytosol)
   Genes: ybjG or bacA or BN126_RS08765
   MetaNetX MNXR55989

33. UDP-N-acetylglucosamine:undecaprenylphosphate N-acetylglucosamine -1-phosphate transferase, EC 2.7.8.33
   UDP-N-acetyl-alpha-D-glucosamine(2-) + Undecaprenyl phosphate => UMP + Undecaprenyl diphospho N-acetyl-glucosamine  (cytosol)
   Genes: BN126_RS11835
   MetaNetX MNXR81467

34. phospho-N-acetylmuramoyl-pentapeptide-transferase (gamma-glutamate), EC 2.7.8.13
   UDP-N-acetylmuramoyl-L-alanyl-gamma-D-glutamyl-L-lysyl-D-alanyl-D-alanine + Undecaprenyl phosphate => Undecaprenyl-diphospho-N-acetylmuramoyl-L-alanyl-gamma-D-glutamyl-L-lysyl-D-alanyl-D-alanine + UMP  (cytosol)
   Genes: mraY or BN126_RS10985
   MetaNetX MNXR55822

35. UDP-N-acetylglucosamine-N-acetylmuramyl-(pentapeptide)pyrophosphoryl-undecaprenol N-acetylglucosamine transferase, EC 2.4.1.227
   Undecaprenyl-diphospho-N-acetylmuramoyl-L-alanyl-gamma-D-glutamyl-L-lysyl-D-alanyl-D-alanine + UDP-N-acetyl-alpha-D-glucosamine(2-) => proton + Undecaprenyl-diphospho-N-acetylmuramoyl-(N-acetylglucosamine)-L-alanyl-gamma-D-glutamyl-L-lysyl-D-alanyl-D-alanine + UDP  (cytosol)
   Genes: WP_007892896.1 or BN126_RS11000
   MetaNetX MNXR55984

36. glutamine synthetase (uaaGgla), EC 6.3.1.2
   ATP + Ammonium + Undecaprenyl-diphospho-N-acetylmuramoyl-(N-acetylglucosamine)-L-alanyl-gamma-D-glutamyl-L-lysyl-D-alanyl-D-alanine => ADP + proton + hydrogenphosphate + Undecaprenyl-diphospho-N-acetylmuramoyl-(N-acetylglucosamine)-L-alanyl-D-isoglutaminyl-L-lysyl-D-alanyl-D-alanine  (cytosol)
   Genes: BN126_RS17175
   MetaNetX MNXR83020

37. Undecaprenyl diphosphate synthase, EC 2.5.1.31
   Farnesyl diphosphate + 8 Isopentenyl diphosphate => 8 Diphosphate + Undecaprenyl diphosphate  (cytosol)
   Genes: BN126_RS07195
   MetaNetX MNXR55990

Subsystem: Cell wall biosynthesis